# De Novo Triacylglycerol Biosynthesis TG(i-22:0/19:0/i-15:0) (SMP0041832, PW042736)

Organism: Homo sapiens
Category: Metabolite Pathway / Metabolic

## Summary
A triglyceride (TG, triacylglycerol, TAG, or triacylglyceride) is an ester derived from glycerol and three fatty acids. Triglycerides are the main constituents of body fat in humans and other animals, as well as vegetable fat. They are also present in the blood to enable the bidirectional transference of adipose fat and blood glucose from the liver, and are a major component of human skin oils. (Wikipedia) De novo biosynthesis of triglycerides is also known as the phosphatidic acid pathway, and it is mainly associated with the liver and adipose tissue. All membrane-localized enzymes are coloured dark green in the image. First, dihydroxyacetone phosphate (or glycerone phosphate) from glycolysis is used by the cytosolic enzyme glycerol-3-phosphate dehydrogenase [NAD(+)] to synthesize sn-glycerol 3-phosphate. Second, the mitochondrial outer membrane enzyme glycerol-3-phosphate acyltransferase esterifies an acyl-group to the sn-1 position of sn-glycerol 3-phosphate to form 1-acyl-sn-glycerol 3-phosphate (lysophosphatidic acid or LPA). The next three steps are localized to the endoplasmic reticulum membrane. The enzyme 1-acyl-sn-glycerol-3-phosphate acyltransferase converts LPA into phosphatidic acid (1,2-diacyl-sn-glycerol 3-phosphate) by esterifying an acyl-group to the sn-2 position of the glycerol backbone. Next, magnesium-dependent phosphatidate phosphatase catalyzes the conversion of phosphatidic acid into diacylglycerol. Last, the enzyme diacylglycerol O-acyltransferase synthesizes triacylglycerol from diacylglycerol and a fatty acyl-CoA.

## Proteins
Glycerol-3-phosphate acyltransferase 1, mitochondrial (GPAM, Q9HCL2); Glycerol-3-phosphate dehydrogenase [NAD(+)], cytoplasmic (GPD1, P21695); 1-acyl-sn-glycerol-3-phosphate acyltransferase alpha (AGPAT1, Q99943); Diacylglycerol O-acyltransferase 1 (DGAT1, O75907); Phosphatidate phosphatase LPIN1 (LPIN1, Q14693)

## Metabolites
Coenzyme A; DG(i-22:0/19:0/0:0); Dihydroxyacetone phosphate; Glycerol 3-phosphate; Hydrogen Ion; Isodocosanoyl-CoA; Isopentadecanoyl-CoA; LPA(i-22:0/0:0); NAD; NADH; Nonadecanoyl-CoA; PA(i-22:0/19:0); Phosphate; TG(i-22:0/19:0/i-15:0); Water

## Reactions and transport
1. NADH + Dihydroxyacetone phosphate + Hydrogen Ion => NAD + Glycerol 3-phosphate; enzyme: Glycerol-3-phosphate dehydrogenase [NAD(+)], cytoplasmic (GPD1)
2. Isodocosanoyl-CoA + Glycerol 3-phosphate => Coenzyme A + LPA(i-22:0/0:0); enzyme: Glycerol-3-phosphate acyltransferase 1, mitochondrial (GPAM)
3. Nonadecanoyl-CoA + LPA(i-22:0/0:0) => Coenzyme A + PA(i-22:0/19:0); enzyme: 1-acyl-sn-glycerol-3-phosphate acyltransferase alpha (AGPAT1)
4. Water + PA(i-22:0/19:0) => DG(i-22:0/19:0/0:0) + Phosphate; enzyme: Phosphatidate phosphatase LPIN1 (LPIN1)
5. Isopentadecanoyl-CoA + DG(i-22:0/19:0/0:0) => Coenzyme A + TG(i-22:0/19:0/i-15:0); enzyme: Diacylglycerol O-acyltransferase 1 (DGAT1)

## Linked pathways
Glycolysis via Dihydroxyacetone phosphate

## References
PMID 18238778, PMID 21873652, PMID 16214399, PMID 8944226, PMID 24549054, PMID 7772607, PMID 14702039, PMID 17974005